Pyrimidine catabolism in Acinetobacter baumannii Naval 83
Subsystem of AGORA2 Acinetobacter baumannii Naval 83, a genome-scale metabolic model of Acinetobacter baumannii Naval 83, version 2.01. It holds 8 reactions and 5 genes.

reaction | equation | compartment | EC | gene rule | PMID
DUTP Diphosphatase | dUTP + Water => dUMP + proton + Diphosphate | cytosol | 3.6.1.-, 3.6.1.23, 3.6.1.9 | ACINNAV83_RS13455 | -
5-Nucleotidase (dUMP) | dUMP + Water => Deoxyuridine + hydrogenphosphate | cytosol | 3.1.3.5, 3.1.3.89 | ACINNAV83_RS09375 or (ACINNAV83_RS23320 or ACINNAV83_RS13745) | -
5-Nucleotidase (dCMP) | dCMP + Water => Deoxycytidine + hydrogenphosphate | cytosol | 3.1.3.5, 3.1.3.89 | ACINNAV83_RS09375 | -
5-Nucleotidase (CMP) | CMP + Water => Cytidine + hydrogenphosphate | cytosol | 3.1.3.5, 3.1.3.91 | ACINNAV83_RS09375 | -
pyrimidine nucleoside phosphorylase cytosine | cytosine + alpha-D-Ribose 1-phosphate <=> Cytidine + hydrogenphosphate | cytosol | 2.4.2.2 | - | -
5-Nucleotidase (dTMP) | dTMP + Water => hydrogenphosphate + Thymidine | cytosol | 3.1.3.35, 3.1.3.5, 3.1.3.89 | ACINNAV83_RS09375 | -
P1,P4-Bis(5-nucleosyl)-tetraphosphate nucleotidohydrolase | Water + P1,P4-Bis(5-uridyl) tetraphosphate; UppppU <=> 2 proton + UMP + UTP | cytosol | 3.6.1.17 | ACINNAV83_RS09800 | -
5-Nucleotidase (UMP) | Water + UMP => hydrogenphosphate + Uridine | cytosol | 3.1.3.5 | ACINNAV83_RS09375 | -

Genes: ACINNAV83_RS13455, ACINNAV83_RS09375, ACINNAV83_RS23320, ACINNAV83_RS13745, ACINNAV83_RS09800